Alanine and aspartate metabolism in Streptococcus agalactiae CCUG 37742
Subsystem of AGORA2 Streptococcus agalactiae CCUG 37742, a genome-scale metabolic model of Streptococcus agalactiae CCUG 37742, version 2.01. It holds 8 reactions and 8 genes.

1. Alanine Racemase (ALAR), EC 5.1.1.1
   L-alanine <=> D-alanine  (cytosol)
   Genes: 1154814.3.1017.peg

2. D-alanine--D-alanine ligase (EC 6.3.2.4) (ALAALA)
   2 D-alanine + ATP => ADP + D-Alanyl-D-alanine + H+ + phosphate  (cytosol)

3. N-Acetyl-L-Aspartate Amidohydrolase (NACASPAH), EC 3.5.1.15
   N-acetyl-L-aspartate(2-) + H2O => Acetate + L-aspartate  (cytosol)
   Genes: SAG0065_RS117005

4. Argininosuccinate Synthase (ARGSS), EC 6.3.4.5
   L-aspartate + ATP + L-citrulline => AMP + N(omega)-(L-Arginino)succinate + H+ + Diphosphate  (cytosol)
   Genes: 1154814.3.852_23.peg

5. Argininosuccinate Lyase (ARGSL), EC 4.3.2.1
   N(omega)-(L-Arginino)succinate <=> L-arginine + Fumarate  (cytosol)
   Genes: 1154814.3.544_25.peg or 1154814.3.851_26.peg

6. asparagine synthetase (ASNS2), EC 6.3.1.1
   L-aspartate + ATP + Ammonium => AMP + L-asparagine + H+ + Diphosphate  (cytosol)
   Genes: 1154814.3.676.peg

7. L-Asparagine Amidohydrolase / Cyanoamino Acid Metabolism / Nitrogen Metabolism Ec:3.5.1.1 Ec:3.5.1.38 (r0127)
   L-asparagine + H2O => L-aspartate + Ammonium  (cytosol)
   Genes: 1154814.3.1012_15.peg

8. Aspartate Transaminase (ASPTA), EC 2.6.1.1
   2-Oxoglutarate + L-aspartate <=> L-glutamate + Oxaloacetate  (cytosol)
   Genes: 1154814.3.600.peg

Genes: 1154814.3.1017.peg, 1154814.3.544_25.peg, 1154814.3.851_26.peg, 1154814.3.852_23.peg, 1154814.3.676.peg, 1154814.3.600.peg, SAG0065_RS117005, 1154814.3.1012_15.peg